Purine metabolism in [Eubacterium] cylindroides T2-87
Subsystem of Path2Models BMID000000142305, a genome-scale metabolic model of [Eubacterium] cylindroides T2-87. It holds 41 reactions and 32 genes.
The model assigns no subsystems; reactions are grouped by the KEGG pathway of their KEGG reaction, so a group may be only a fragment of its pathway. Arrows are two-way because the pipeline did not curate directions.

reaction | equation | compartment | EC | gene rule | PMID
ATP:D-ribose-5-phosphate diphosphotransferase | H(+) + AMP + 5-phosphoribosyl diphosphate ⇌ ATP + D-ribose 5-phosphate | intracellular | 2.7.6.1 | EC1_07740 | -
D-Ribose 1,5-phosphomutase | alpha-D-ribose 1-phosphate(2-) ⇌ D-ribose 5-phosphate | intracellular | 5.4.2.2, 5.4.2.7 | EC1_12390 or EC1_09150 | -
5'-Inosinate phosphoribohydrolase | hypoxanthine + D-ribose 5-phosphate ⇌ IMP(2-) + H2O | intracellular | 3.2.2.12 | EC1_00620 | -
IMP:L-aspartate ligase (GDP-forming) | H(+) + IMP(2-) + L-aspartate(1-) + GTP ⇌ 2 H(+) + GDP(2-) + N(6)-(1,2-dicarboxylatoethyl)-AMP(4-) + phosphate | intracellular | 6.3.4.4 | EC1_03720 | -
IMP:NAD+ oxidoreductase | H(+) + NADH(2-) + 5'-xanthylate(2-) ⇌ IMP(2-) + H2O + NAD(+) | intracellular | 1.1.1.205 | EC1_14460 | -
IMP:diphosphate phospho-D-ribosyltransferase | hypoxanthine + 5-phosphoribosyl diphosphate ⇌ diphosphate(3-) + IMP(2-) | intracellular | 2.4.2.8 | EC1_00620 | -
IMP 1,2-hydrolase (decyclizing) | IMP(2-) + H2O ⇌ 5-formamido-1-(5-phospho-D-ribosyl)imidazole-4-carboxamide(2-) | intracellular | 2.1.2.3, 3.5.4.10 | EC1_08410 | -
10-Formyltetrahydrofolate:5'-phosphoribosyl-5-amino-4-imidazolecarboxamide formyltransferase | 10-formyltetrahydrofolate(2-) + 5-amino-1-(5-phospho-D-ribosyl)imidazole-4-carboxamide(2-) ⇌ 5-formamido-1-(5-phospho-D-ribosyl)imidazole-4-carboxamide(2-) + (6S)-5,6,7,8-tetrahydrofolate | intracellular | 2.1.2.3 | EC1_08410 or EC1_00670 or EC1_08420 | -
5-formaminoimidazole-4-carboxamide-1-beta-D-ribofuranosyl 5'-monophosphate synthetase | ATP + 5-amino-1-(5-phospho-D-ribosyl)imidazole-4-carboxamide(2-) + formate ⇌ 5-formamido-1-(5-phospho-D-ribosyl)imidazole-4-carboxamide(2-) + ADP + phosphate | intracellular | 6.3.4.- | EC1_08410 | -
10-Formyltetrahydrofolate:5'-phosphoribosylglycinamide formyltransferase | H(+) + N(2)-formyl-N(1)-(5-phospho-D-ribosyl)glycinamide(2-) + (6S)-5,6,7,8-tetrahydrofolate ⇌ 10-formyltetrahydrofolate(2-) + N(1)-(5-phospho-D-ribosyl)glycinamide(1-) | intracellular | 2.1.2.2 | EC1_08420 or EC1_00670 or EC1_08410 | -
5-Phospho-D-ribosylamine:glycine ligase (ADP-forming) | H(+) + N(1)-(5-phospho-D-ribosyl)glycinamide(1-) + ADP + phosphate ⇌ glycine + ATP + 5-phosphonato-D-ribosylaminium(1-) | intracellular | 6.3.4.13 | EC1_00660 | -
5-phosphoribosylamine:diphosphate phospho-alpha-D-ribosyltransferase (glutamate-amidating) | H2O + L-glutamine zwitterion + 5-phosphoribosyl diphosphate ⇌ diphosphate(3-) + 5-phosphonato-D-ribosylaminium(1-) + L-glutamate | intracellular | 2.4.2.14 | EC1_00470 or EC1_12640 | -
Xanthosine-5'-phosphate:L-glutamine amido-ligase (AMP-forming) | H2O + 5'-xanthylate(2-) + ATP + L-glutamine zwitterion ⇌ 2 H(+) + diphosphate(3-) + GMP(3-) + AMP + L-glutamate | intracellular | 6.3.4.1, 6.3.5.2 | EC1_21030 | -
Xanthosine-5'-phosphate:ammonia ligase (AMP-forming) | 2 H(+) + diphosphate(3-) + GMP(3-) + AMP ⇌ NH4(+) + 5'-xanthylate(2-) + ATP | intracellular | 6.3.4.1, 6.3.5.2 | EC1_21030 | -
Adenine aminohydrolase | H(+) + adenine + H2O ⇌ NH4(+) + hypoxanthine | intracellular | 3.5.4.2 | EC1_18370 | -
Deoxyinosine:orthophosphate ribosyltransferase | hypoxanthine + 2-deoxy-alpha-D-ribose 1-phosphate(2-) ⇌ phosphate + 2'-deoxyinosine | intracellular | 2.4.2.1, 2.4.2.4 | EC1_08130 or EC1_12380 | -
inosine:phosphate alpha-D-ribosyltransferase | hypoxanthine + alpha-D-ribose 1-phosphate(2-) ⇌ inosine + phosphate | intracellular | 2.4.2.1, 2.4.2.15, 2.4.2.44 | EC1_08130 or EC1_12380 | -
XMP:pyrophosphate phosphoribosyltransferase | 9H-xanthine + 5-phosphoribosyl diphosphate ⇌ diphosphate(3-) + 5'-xanthylate(2-) | intracellular | 2.4.2.22, 2.4.2.8 | EC1_00620 or EC1_19260 | -
ATP:polynucleotide adenylyltransferase | ATP + A 3'-phosphopolynucleotide ⇌ diphosphate(3-) + A 3'-phosphopolynucleotide | intracellular | 2.7.7.19, 2.7.7.48, 2.7.7.6 | EC1_13570 or EC1_16100 or EC1_16140 | -
GTP:RNA guanylyltransferase (DNA-directed) | A 3'-phosphopolynucleotide + GTP ⇌ diphosphate(3-) + A 3'-phosphopolynucleotide | intracellular | 2.7.7.48, 2.7.7.6 | EC1_13570 or EC1_16100 or EC1_16140 | -
Deoxyadenosine 5'-triphosphate:DNA deoxynucleotidyltransferase (DNA-directed) | diphosphate(3-) + DNA ⇌ dATP + DNA | intracellular | 2.7.7.7 | EC1_00380 or EC1_13040 or EC1_13890 | -
2'-Deoxyadenosine 5'-triphosphate:oxydized-thioredoxin 2'-oxidoreductase | thioredoxin + ATP ⇌ thioredoxin disulfide + H2O + dATP | intracellular | 1.17.4.2 | EC1_05230 | -
2'-Deoxyguanosine 5'-triphosphate:oxydized-thioredoxin 2'-oxidoreductase | thioredoxin + GTP ⇌ thioredoxin disulfide + H2O + dGTP(3-) | intracellular | 1.17.4.2 | EC1_05230 | -
Deoxyguanosine 5'-triphosphate:DNA deoxynucleotidyltransferase (DNA-directed) | diphosphate(3-) + DNA ⇌ dGTP(3-) + DNA | intracellular | 2.7.7.7 | EC1_00380 or EC1_13040 or EC1_13890 | -
dGTP triphosphohydrolase | H2O + dGTP(3-) ⇌ H(+) + triphosphate(4-) + 2'-deoxyguanosine | intracellular | 3.1.5.1 | EC1_15030 | -
Deoxyguanosine:orthophosphate ribosyltransferase | guanine + 2-deoxy-alpha-D-ribose 1-phosphate(2-) ⇌ 2'-deoxyguanosine + phosphate | intracellular | 2.4.2.1, 2.4.2.4 | EC1_08130 or EC1_12380 | -
AMP:diphosphate phospho-D-ribosyltransferase | adenine + 5-phosphoribosyl diphosphate ⇌ diphosphate(3-) + AMP | intracellular | 2.4.2.7, 2.4.2.8 | EC1_15760 | -
GMP:diphosphate 5-phospho-alpha-D-ribosyltransferase | guanine + 5-phosphoribosyl diphosphate ⇌ diphosphate(3-) + GMP(3-) | intracellular | 2.4.2.22, 2.4.2.7, 2.4.2.8 | EC1_00620 or EC1_19260 or EC1_15760 | -
1-(5'-Phosphoribosyl)-5-amino-4-imidazolecarboxamide:pyrophosphate phosphoribosyltransferase | 5-phosphoribosyl diphosphate + 5-amino-4-imidazolecarboxyamide ⇌ diphosphate(3-) + 5-amino-1-(5-phospho-D-ribosyl)imidazole-4-carboxamide(2-) | intracellular | 2.4.2.7 | EC1_15760 | -
2-(Formamido)-N1-(5-phosphoribosyl)acetamidine cyclo-ligase (ADP-forming) | H(+) + ATP + 2-(Formamido)-N1-(5-prime-phosphoribosyl)acetamidine ⇌ H(+) + 5-amino-1-(5-phosphonato-D-ribosyl)imidazol-3-ium + ADP + phosphate | intracellular | 6.3.3.1 | EC1_08430 | -
1-(5-Phosphoribosyl)-5-amino-4-carboxyimidazole:L-aspartate ligase (ADP-forming) | H(+) + (2S)-2-[5-amino-1-(5-O-phosphonato-beta-D-ribosyl)imidazole-4-carboxamido]succinate + ADP + phosphate ⇌ ATP + L-aspartate(1-) + 5-amino-1-(5-phosphonato-D-ribosyl)imidazole-4-carboxylate | intracellular | 6.3.2.6 | EC1_12790 | -
5-carboxyamino-1-(5-phospho-D-ribosyl)imidazole carboxymutase | 5-amino-1-(5-phosphonato-D-ribosyl)imidazole-4-carboxylate ⇌ 5-carboxylatoamino-1-(5-O-phosphonato-D-ribosyl)imidazole(3-) | intracellular | 5.4.99.18 | EC1_08450 | -
ATP:AMP phosphotransferase | AMP + ATP ⇌ 2 ADP | intracellular | 2.7.4.3 | EC1_06910 | -
Adenosine:phosphate alpha-D-ribosyltransferase | adenosine + phosphate ⇌ adenine + alpha-D-ribose 1-phosphate(2-) | intracellular | 2.4.2.1, 2.4.2.28 | EC1_08130 or EC1_12380 | -
Deoxyadenosine:orthophosphate ribosyltransferase | adenine + 2-deoxy-alpha-D-ribose 1-phosphate(2-) ⇌ 2'-deoxyadenosine + phosphate | intracellular | 2.4.2.1, 2.4.2.4 | EC1_08130 or EC1_12380 | -
Adenosine ribohydrolase | H2O + adenosine ⇌ adenine + beta-D-ribose | intracellular | 3.2.2.1, 3.2.2.7, 3.2.2.8 | EC1_08130 or EC1_12380 | -
Xanthosine:orthophosphate ribosyltransferase | 9H-xanthine + alpha-D-ribose 1-phosphate(2-) ⇌ xanthosine + phosphate | intracellular | 2.4.2.-, 2.4.2.1 | EC1_08130 or EC1_12380 | -
guanosine:phosphate alpha-D-ribosyltransferase | guanine + alpha-D-ribose 1-phosphate(2-) ⇌ guanosine + phosphate | intracellular | 2.4.2.1, 2.4.2.15 | EC1_08130 or EC1_12380 | -
ATP:GTP 3'-diphosphotransferase | H(+) + AMP + guanosine 3'-diphosphate 5'-triphosphate ⇌ ATP + GTP | intracellular | 2.7.6.5 | EC1_15750 | -
ATP:dAMP phosphotransferase | dADP + ADP ⇌ ATP + dAMP | intracellular | 2.7.4.11, 2.7.4.3 | EC1_06910 | -
ATP phosphohydrolase | H2O + ATP ⇌ H(+) + ADP + phosphate | intracellular | 3.6.3.6 | EC1_03700 | -

Genes: EC1_07740, EC1_12390, EC1_09150, EC1_00470, EC1_12640, EC1_00660, EC1_08420, EC1_00670, EC1_08410, EC1_08430, EC1_12790, EC1_13570, EC1_16100, EC1_16140, EC1_05230, EC1_00380, EC1_13040, EC1_13890, EC1_06910, EC1_03720, EC1_15760, EC1_08130, EC1_12380, EC1_18370, EC1_14460, EC1_21030, EC1_00620, EC1_19260, EC1_15750, EC1_15030, EC1_03700, EC1_08450